# Cardiolipin Biosynthesis CL(20:1(11Z)/20:1(11Z)/20:4(5Z,8Z,11Z,14Z)/20:4(5Z,8Z,11Z,14Z)) (SMP0099981, PW101004)

Organism: Drosophila melanogaster
Category: Metabolite Pathway / Metabolic

## Summary
Cardiolipin (CL) is an important component of the inner mitochondrial membrane where it constitutes about 20% of the total lipid composition. It is essential for the optimal function of numerous enzymes that are involved in mitochondrial energy metabolism (Wikipedia). Cardiolipin biosynthesis occurs mainly in the mitochondria, but there also exists an alternative synthesis route for CDP-diacylglycerol that takes place in the endoplasmic reticulum. This second route may supplement this pathway. All membrane-localized enzymes are coloured dark green in the image. First, dihydroxyacetone phosphate (or glycerone phosphate) from glycolysis is used by the cytosolic enzyme glycerol-3-phosphate dehydrogenase [NAD(+)] to synthesize sn-glycerol 3-phosphate. Second, the mitochondrial outer membrane enzyme glycerol-3-phosphate acyltransferase esterifies an acyl-group to the sn-1 position of sn-glycerol 3-phosphate to form 1-acyl-sn-glycerol 3-phosphate (lysophosphatidic acid or LPA). Third, the enzyme 1-acyl-sn-glycerol-3-phosphate acyltransferase converts LPA into phosphatidic acid (PA or 1,2-diacyl-sn-glycerol 3-phosphate) by esterifying an acyl-group to the sn-2 position of the glycerol backbone. PA is then transferred to the inner mitochondrial membrane to continue cardiolipin synthesis. Fourth, magnesium-dependent phosphatidate cytidylyltransferase catalyzes the conversion of PA into CDP-diacylglycerol. Fifth, CDP-diacylglycerol--glycerol-3-phosphate 3-phosphatidyltransferase synthesizes phosphatidylglycerophosphate (PGP). Sixth, phosphatidylglycerophosphatase and protein-tyrosine phosphatase dephosphorylates PGP to form phosphatidylglycerol (PG). Last, cardiolipin synthase catalyzes the synthesis of cardiolipin by transferring a phosphatidyl group from a second CDP-diacylglycerol to PG. It requires a divalent metal cation cofactor.

## Steps
1. NADH + Dihydroxyacetone phosphate + Hydrogen Ion => NAD + Glycerol 3-phosphate; catalysed by Glycerol-3-phosphate dehydrogenase [NAD(+)], cytoplasmic (Gpdh)
2. Gondoyl-CoA + Glycerol 3-phosphate => Coenzyme A + LPA(20:1(11Z)/0:0); catalysed by BcDNA.GH07066 (mino)
3. Gondoyl-CoA + LPA(20:1(11Z)/0:0) => Coenzyme A + PA(20:1(11Z)/20:1(11Z)); catalysed by 1-acyl-sn-glycerol-3-phosphate acyltransferase (Agpat1)
4. Transport: PA(20:1(11Z)/20:1(11Z)) [Mitochondrial Outer Membrane] => PA(20:1(11Z)/20:1(11Z)) [Mitochondrial Inner Membrane]
5. Cytidine triphosphate + PA(20:1(11Z)/20:1(11Z)) => CDP-DG(20:1(11Z)/20:1(11Z)) + Pyrophosphate; catalysed by Phosphatidate cytidylyltransferase (CdsA-RA); EC 2.7.7.41
6. CDP-DG(20:1(11Z)/20:1(11Z)) + Glycerol 3-phosphate => Cytidine monophosphate + PGP(20:1(11Z)/20:1(11Z)); catalysed by CDP-diacylglycerol--glycerol-3-phosphate 3-phosphatidyltransferase (PL D); EC 2.7.8.5
7. Water + PGP(20:1(11Z)/20:1(11Z)) => PG(20:1(11Z)/20:1(11Z)) + Phosphate; catalysed by Phosphatidylglycerophosphatase and protein-tyrosine phosphatase 1 (PTPMT1)
8. PG(20:1(11Z)/20:1(11Z)) + CDP-DG(20:4(5Z,8Z,11Z,14Z)/20:4(5Z,8Z,11Z,14Z)) => Cytidine monophosphate + CL(20:1(11Z)/20:1(11Z)/20:4(5Z,8Z,11Z,14Z)/20:4(5Z,8Z,11Z,14Z)); catalysed by Probable cardiolipin synthase (CMP-forming) (CLS)

## Linked pathways
Glycolysis via Dihydroxyacetone phosphate

## Proteins
Phosphatidate cytidylyltransferase (CdsA-RA, B6IDT4); BcDNA.GH07066 (mino, Q9Y137); 1-acyl-sn-glycerol-3-phosphate acyltransferase (Agpat1, Q9VYJ4); Glycerol-3-phosphate dehydrogenase [NAD(+)], cytoplasmic (Gpdh, Q9VML0); CDP-diacylglycerol--glycerol-3-phosphate 3-phosphatidyltransferase (PL D, Q9VE36); Phosphatidylglycerophosphatase and protein-tyrosine phosphatase 1 (PTPMT1, Q9VCI6); Probable cardiolipin synthase (CMP-forming) (CLS, Q9VBN4)

## Metabolites
CDP-DG(20:1(11Z)/20:1(11Z)); CDP-DG(20:4(5Z,8Z,11Z,14Z)/20:4(5Z,8Z,11Z,14Z)); CL(20:1(11Z)/20:1(11Z)/20:4(5Z,8Z,11Z,14Z)/20:4(5Z,8Z,11Z,14Z)); Coenzyme A; Cytidine monophosphate; Cytidine triphosphate; Dihydroxyacetone phosphate; Glycerol 3-phosphate; Gondoyl-CoA; Hydrogen Ion; LPA(20:1(11Z)/0:0); NAD; NADH; PA(20:1(11Z)/20:1(11Z)); PG(20:1(11Z)/20:1(11Z)); PGP(20:1(11Z)/20:1(11Z)); Phosphate; Pyrophosphate; Water

## References
PMID 21676256, PMID 22409430, PMID 21985965, PMID 10731132, PMID 12537568, PMID 12537572